S64_minglc_871_04-11-2021 (andreas-wagner-uzh/community-assembly-2022): Pentose and glucuronate interconversions
Organism: an organism or community that the file does not name
8 reactions.
The model file names no subsystems; reactions are grouped by the subsystem or pathway that their identifiers have in BiGG, VMH, KEGG or MetaCyc, so a group may be only a fragment of its pathway.

- 3dhguln <=> CO2 + xylu-L in the cytosol. 3-Dehydro-L-gulonate carboxy-lyase, no gene assigned.
- NADP + 3dhguln <=> NADPH + H+ + 23doguln in the cytosol. 3-Dehydro-L-gulonate:NADP+ 2-oxidoreductase, no gene assigned.
- NAD + L-Lyxitol <=> NADH + H+ + arab-L in the cytosol. L-Arabitol:NAD+ 1-oxidoreductase, no gene assigned.
- 2-Dehydro-3-deoxy-L-pentonate <=> Pyruvate + gcald in the cytosol. 2-Dehydro-3-deoxy-D-pentanoate glycoaldehyde-lyase, no gene assigned.
- NAD + D-Lyxitol <=> NADH + H+ + xylu-D in the cytosol. D-arabinitol:NAD 4-oxidoreductase, no gene assigned.
- NADP + Xylitol <=> NADPH + H+ + xyl-D in the cytosol. Xylitol:NADP+ oxidoreductase, no gene assigned.
- NADP + xyl-D <=> NADPH + H+ + D-Xylonolactone in the cytosol. D-xylose:NADP+ 1-oxidoreductase, no gene assigned.
- NAD + Xylitol => NADH + H+ + xylu-L in the cytosol. xylitol:NAD oxidoreductase, no gene assigned.